One subsystem of . (ModelSEED/MicrobiomeNotebooks), a genome-scale metabolic model of Bifidobacterium pseudocatenulatum DSM 20438 = JCM 1200 = LMG 10505: 3 reactions.
The model file names no subsystems; reactions are grouped by the subsystem or pathway that their identifiers have in BiGG, VMH, KEGG or MetaCyc, so a group may be only a fragment of its pathway.

1. 6-Amino-2-oxohexanoate cyclation
   2-Oxo-6-aminocaproate -> H2O + H+ + delta1-Piperideine-2-carboxylate  (cytosol)

2. N6-(L-1,3-Dicarboxypropyl)-L-lysine:NADP+ oxidoreductase (L-lysine-forming), EC 1.5.1.8
   NADPH + 2-Oxoglutarate + L-Lysine + H+ -> Saccharopine + H2O + NADP  (cytosol)

3. L-2-Aminoadipate-6-semialdehyde:NAD+ 6-oxidoreductase, EC 1.2.1.31
   H2O + NAD + 2-Aminoadipate 6-semialdehyde -> NADH + 2 H+ + L-2-Aminoadipate  (cytosol)

Subsystem: Lysine degradation